kbase_com (YunliEricHsieh/IMIC): Reactions with no subsystem (part 43 of 55)
Organism: an organism or community that the file does not name
17801 reactions and 8710 genes.

reaction | equation | compartment | EC | gene rule | PMID
MNXR135859_c1 | H2O + MNXM147676 -> MNXM1 + MNXM1106891 + MNXM236 | cytosol_1 | - | HLX43_03940 | -
MNXR135890_c1_r | MNXM1 + MNXM1106891 + MNXM236 -> H2O + MNXM146501 | cytosol_1 | - | HLX43_12145 | -
MNXR135890_c1 | H2O + MNXM146501 -> MNXM1 + MNXM1106891 + MNXM236 | cytosol_1 | - | HLX43_04110 | -
MNXR135856_c1_r | MNXM1 + MNXM1106891 + MNXM83847 -> H2O + MNXM147677 | cytosol_1 | - | HLX43_07195 | -
MNXR135856_c1 | H2O + MNXM147677 -> MNXM1 + MNXM1106891 + MNXM83847 | cytosol_1 | - | HLX43_14645 or (HLX43_03595 and HLX43_09050 and HLX43_07575) | -
MNXR135886_c1_r | MNXM1 + MNXM314 + MNXM1106891 -> H2O + MNXM146503 | cytosol_1 | - | HLX43_05550 and HLX43_10350 | -
MNXR135886_c1 | H2O + MNXM146503 -> MNXM1 + MNXM314 + MNXM1106891 | cytosol_1 | - | HLX43_09505 or (HLX43_10090 and HLX43_01075) | -
MNXR135891_c1_r | MNXM1 + MNXM65309 + MNXM1106891 -> H2O + MNXM146500 | cytosol_1 | - | HLX43_03945 and HLX43_03170 | -
MNXR135891_c1 | H2O + MNXM146500 -> MNXM1 + MNXM65309 + MNXM1106891 | cytosol_1 | - | HLX43_05260 and HLX43_00595 | -
MNXR135854_c1_r | MNXM1 + MNXM402 + MNXM1106891 -> H2O + MNXM147673 | cytosol_1 | - | HLX43_10080 and HLX43_10070 | -
MNXR135854_c1 | H2O + MNXM147673 -> MNXM1 + MNXM402 + MNXM1106891 | cytosol_1 | - | HLX43_12040 | -
MNXR135855_c1_r | MNXM1 + MNXM314 + MNXM1106891 -> H2O + MNXM147678 | cytosol_1 | - | (HLX43_02315 and HLX43_02310) or (HLX43_06705 and HLX43_03575) | -
MNXR135855_c1 | H2O + MNXM147678 -> MNXM1 + MNXM314 + MNXM1106891 | cytosol_1 | - | HLX43_13010 | -
MNXR135860_c1_r | MNXM1 + MNXM65309 + MNXM1106891 -> H2O + MNXM6608 | cytosol_1 | - | HLX43_09645 | -
MNXR135860_c1 | H2O + MNXM6608 -> MNXM1 + MNXM65309 + MNXM1106891 | cytosol_1 | - | HLX43_06765 | -
MNXR135889_c1_r | MNXM1 + MNXM900 + MNXM1106891 -> H2O + MNXM146499 | cytosol_1 | - | HLX43_13490 or HLX43_13495 | -
MNXR135889_c1 | H2O + MNXM146499 -> MNXM1 + MNXM900 + MNXM1106891 | cytosol_1 | - | HLX43_03280 | -
MNXR189541_c1_r | MNXM1 + MNXM39 + MNXM1102965 -> H2O + MNXM1103590 | cytosol_1 | - | HLX43_05360 | -
MNXR189541_c1 | H2O + MNXM1103590 -> MNXM1 + MNXM39 + MNXM1102965 | cytosol_1 | - | HLX43_10535 | -
MNXR189060_c1 | MNXM1102965 -> MNXM4269 | cytosol_1 | - | HLX43_05915 | -
MNXR105370_c1 | MNXM4269 -> H2O + MNXM397 | cytosol_1 | - | HLX43_05360 | -
MNXR151843_c1 | 3 H2O + MNXM397 -> 3 MNXM1 + 3 MNXM9 + MNXM730301 | cytosol_1 | - | HLX43_09190 and HLX43_09195 | -
MNXR109861_c1_r | MNXM1 + MNXM738702 + MNXM936 -> MNXM5 + MNXM582 | cytosol_1 | - | HLX43_13690 | -
MNXR134418_c1 | MNXM5 + MNXM480 -> MNXM1 + MNXM738702 + MNXM807 | cytosol_1 | - | HLX43_08295 | -
MNXR101167_c1_r | 2 MNXM1 + MNXM66 + MNXM236 -> H2O + MNXM5481 | cytosol_1 | - | HLX43_06680 or HLX43_13115 | -
MNXR101167_c1 | H2O + MNXM5481 -> 2 MNXM1 + MNXM66 + MNXM236 | cytosol_1 | - | HLX43_12495 | -
MNXR135884_c1_r | MNXM1 + MNXM734941 + MNXM65309 -> H2O + MNXM146496 | cytosol_1 | - | HLX43_04200 | -
MNXR135884_c1 | H2O + MNXM146496 -> MNXM1 + MNXM734941 + MNXM65309 | cytosol_1 | - | HLX43_14525 or HLX43_14530 or HLX43_14535 | -
MNXR135881_c1_r | MNXM1 + MNXM314 + MNXM734941 -> H2O + MNXM3446 | cytosol_1 | - | HLX43_05065 | -
MNXR135881_c1 | H2O + MNXM3446 -> MNXM1 + MNXM314 + MNXM734941 | cytosol_1 | - | HLX43_00215 | -
MNXR145469_c1_r | MNXM1 + MNXM734941 + MNXM236 -> H2O + MNXM34811 | cytosol_1 | - | HLX43_00370 and HLX43_06095 and HLX43_04825 | -
MNXR145469_c1 | H2O + MNXM34811 -> MNXM1 + MNXM734941 + MNXM236 | cytosol_1 | - | HLX43_05780 and HLX43_09815 and HLX43_12460 | -
MNXR104378_c1_r | MNXM1 + MNXM738702 + MNXM611 -> MNXM5 + MNXM602 | cytosol_1 | - | HLX43_10535 | -
MNXR148597_c1 | H2O + MNXM5 + MNXM480 -> MNXM1 + MNXM738702 + MNXM1137652 | cytosol_1 | - | HLX43_09990 | -
MNXR148597_c1_r | MNXM1 + MNXM738702 + MNXM1137652 -> H2O + MNXM5 + MNXM480 | cytosol_1 | - | - | -
MNXR108727_c1 | MNXM8 + H2O + MNXM480 -> MNXM10 + MNXM1 + MNXM1137652 | cytosol_1 | - | - | -
MNXR105183_c1_r | MNXM10 + MNXM729302 + MNXM1 + MNXM732866 -> MNXM8 + H2O + MNXM199 | cytosol_1 | - | HLX43_14235 and HLX43_04230 | -
MNXR96230_c1 | MNXM20 + MNXM199 -> MNXM741173 + MNXM732866 | cytosol_1 | - | HLX43_14235 and HLX43_04230 | -
MNXR188445_c1 | H2O + MNXM732866 + MNXM1102150 -> MNXM1103936 + MNXM959 | cytosol_1 | - | HLX43_10535 | -
MNXR188117_c1_r | MNXM737787 + MNXM1103936 -> H2O + MNXM29 + MNXM1102150 | cytosol_1 | - | HLX43_08820 and HLX43_12840 and HLX43_12845 | -
MNXR188916_c1 | MNXM1102150 + MNXM234 -> MNXM257 + MNXM281 | cytosol_1 | - | HLX43_03365 | -
MNXR190914_c1_r | MNXM1 + MNXM738702 + MNXM281 -> MNXM5 + MNXM1103936 | cytosol_1 | - | HLX43_02480 | -
MNXR190625_c1_r | MNXM1103936 + MNXM1104518 -> MNXM1102376 + MNXM1103365 | cytosol_1 | - | HLX43_11855 | -
MNXR188454_c1_r | MNXM1 + MNXM1102376 -> H2O + MNXM511 | cytosol_1 | - | (HLX43_00845 and HLX43_01070) or (HLX43_01070 and HLX43_00845) | -
MNXR153595_c1 | H2O + MNXM511 -> MNXM1 + MNXM1091982 | cytosol_1 | - | HLX43_09645 | -
MNXR153595_c1_r | MNXM1 + MNXM1091982 -> H2O + MNXM511 | cytosol_1 | - | HLX43_09775 or HLX43_11735 or HLX43_11735 | -
MNXR188456_c1_r | MNXM738702 + MNXM511 -> MNXM5 + MNXM1102150 | cytosol_1 | - | HLX43_14235 and HLX43_04230 | -
MNXR188621_c1_r | MNXM5 + MNXM1106156 -> MNXM738702 + MNXM1104673 | cytosol_1 | - | HLX43_06740 or HLX43_04765 or HLX43_13245 | -
MNXR107151_c1_r | MNXM1 + MNXM738702 + MNXM475 -> MNXM5 + MNXM732052 | cytosol_1 | - | HLX43_05260 and HLX43_00595 | -
MNXR134956_c1_r | MNXM5 + MNXM10035 -> MNXM1 + MNXM738702 + MNXM10116 | cytosol_1 | - | HLX43_05495 | -
MNXR101146_c1_r | MNXM1 + MNXM66 + MNXM236 -> H2O + MNXM734212 | cytosol_1 | - | HLX43_09890 | -
MNXR101146_c1 | H2O + MNXM734212 -> MNXM1 + MNXM66 + MNXM236 | cytosol_1 | - | HLX43_05550 and HLX43_10350 | -
MNXR151354_c1_r | MNXM1 + MNXM1105999 + MNXM731834 -> H2O + MNXM1104008 | cytosol_1 | - | HLX43_14235 and HLX43_04230 | -
MNXR151354_c1 | H2O + MNXM1104008 -> MNXM1 + MNXM1105999 + MNXM731834 | cytosol_1 | - | HLX43_14645 or (HLX43_03595 and HLX43_09050 and HLX43_07575) | -
MNXR190617_c1 | H2O + MNXM1105999 -> MNXM26 + MNXM1104065 | cytosol_1 | - | - | -
MNXR144996_c1_r | MNXM741173 + MNXM1104065 -> MNXM37 + MNXM1107898 | cytosol_1 | - | HLX43_00845 and HLX43_01070 | -
MNXR153021_c1 | H2O + MNXM3 + MNXM37 + MNXM1108206 -> 2 MNXM1 + MNXM11 + MNXM741173 + MNXM728294 + MNXM1107821 | cytosol_1 | - | HLX43_05740 | -
MNXR137145_c1_r | MNXM29 + MNXM1107821 -> H2O + MNXM8664 | cytosol_1 | - | HLX43_03475 | -
MNXR137145_c1 | H2O + MNXM8664 -> MNXM29 + MNXM1107821 | cytosol_1 | - | HLX43_08115 | -
MNXR188139_c1 | MNXM1104266 + MNXM29 -> MNXM727276 + MNXM114087 | cytosol_1 | - | HLX43_07495 | -
MNXR103402_c1_r | MNXM10 + MNXM1 + MNXM114087 -> MNXM8 + MNXM142 | cytosol_1 | - | HLX43_11855 | -
MNXR103402_c1 | MNXM8 + MNXM142 -> MNXM10 + MNXM1 + MNXM114087 | cytosol_1 | - | HLX43_06625 or HLX43_06630 | -
MNXR97816_c1_r | MNXM10 + MNXM1 + MNXM158 -> MNXM8 + MNXM506 | cytosol_1 | - | HLX43_00480 | -
MNXR97432_c1 | H2O + MNXM506 -> MNXM1 + MNXM802 | cytosol_1 | - | HLX43_09645 | -
MNXR135864_c1_r | 2 MNXM1 + MNXM66 + MNXM900 -> H2O + MNXM5464 | cytosol_1 | - | HLX43_05550 and HLX43_10350 | -
MNXR135864_c1 | H2O + MNXM5464 -> 2 MNXM1 + MNXM66 + MNXM900 | cytosol_1 | - | HLX43_04850 | -
MNXR136196_c1_r | MNXM1 + MNXM733032 + MNXM8674 -> MNXM12742 + MNXM5258 | cytosol_1 | - | HLX43_09775 | -
MNXR136196_c1 | MNXM12742 + MNXM5258 -> MNXM1 + MNXM733032 + MNXM8674 | cytosol_1 | - | HLX43_05550 and HLX43_10350 | -
MNXR135848_c1_r | MNXM1 + MNXM314 + MNXM734941 -> H2O + MNXM6598 | cytosol_1 | - | HLX43_07635 | -
MNXR135848_c1 | H2O + MNXM6598 -> MNXM1 + MNXM314 + MNXM734941 | cytosol_1 | - | HLX43_01405 and HLX43_01395 | -
MNXR100304_c1_r | MNXM10 + 2 MNXM1 + MNXM291 -> MNXM8 + H2O + MNXM69 | cytosol_1 | - | HLX43_05550 and HLX43_10350 | -
MNXR113603_c1 | MNXM729302 + MNXM69 -> H2O + MNXM1984 | cytosol_1 | - | - | -
MNXR146938_c1_r | MNXM23 + MNXM69 -> MNXM894 | cytosol_1 | - | HLX43_12145 | -
MNXR146938_c1 | MNXM894 -> MNXM23 + MNXM69 | cytosol_1 | - | HLX43_08480 or HLX43_08480 | -
MNXR145548_c1_r | MNXM25 + MNXM23 -> MNXM1104204 | cytosol_1 | - | HLX43_02425 | -
MNXR145548_c1 | MNXM1104204 -> MNXM25 + MNXM23 | cytosol_1 | - | HLX43_00700 | -
MNXR95696_c1_r | MNXM23 + MNXM331 -> MNXM20 + MNXM1105731 | cytosol_1 | - | HLX43_14645 or (HLX43_03595 and HLX43_09050 and HLX43_07575) | -
MNXR152197_c1_r | MNXM1105731 + MNXM741018 -> H2O + MNXM738656 | cytosol_1 | - | HLX43_09775 and HLX43_07510 | -
MNXR152197_c1 | H2O + MNXM738656 -> MNXM1105731 + MNXM741018 | cytosol_1 | - | HLX43_00560 | -
MNXR95693_c1_r | MNXM1105731 -> MNXM1105732 | cytosol_1 | - | HLX43_11200 | -
MNXR152193_c1_r | MNXM1105731 + MNXM737825 -> H2O + MNXM88338 | cytosol_1 | - | HLX43_13200 | -
MNXR152193_c1 | H2O + MNXM88338 -> MNXM1105731 + MNXM737825 | cytosol_1 | - | HLX43_15595 | -
MNXR192686_c1 | MNXM20 + MNXM1106761 -> MNXM741173 + MNXM404 | cytosol_1 | - | HLX43_02155 | -
MNXR192686_c1_r | MNXM741173 + MNXM404 -> MNXM20 + MNXM1106761 | cytosol_1 | - | HLX43_10535 | -
MNXR191114_c1_r | MNXM29 + MNXM1106761 -> H2O + MNXM126241 | cytosol_1 | - | HLX43_14275 | -
MNXR191114_c1 | H2O + MNXM126241 -> MNXM29 + MNXM1106761 | cytosol_1 | - | HLX43_05550 and HLX43_10350 | -
MNXR140947_c1_r | MNXM29 + MNXM1108206 -> H2O + MNXM731366 | cytosol_1 | - | HLX43_04200 | -
MNXR140947_c1 | H2O + MNXM731366 -> MNXM29 + MNXM1108206 | cytosol_1 | - | HLX43_06270 | -
MNXR96085_c1 | MNXM3 + MNXM1108206 -> MNXM40333 + MNXM1177 | cytosol_1 | - | HLX43_11605 | -
MNXR96085_c1_r | MNXM40333 + MNXM1177 -> MNXM3 + MNXM1108206 | cytosol_1 | - | HLX43_13065 | -
MNXR192576_c1 | MNXM3 + MNXM1108206 + MNXM737371 -> MNXM1 + MNXM9 + MNXM40333 + MNXM1104647 | cytosol_1 | - | HLX43_04950 | -
MNXR100878_c1_r | MNXM10 + MNXM1 + MNXM1602 -> MNXM8 + MNXM741109 | cytosol_1 | - | HLX43_11870 or HLX43_09775 or HLX43_11880 or HLX43_11875 or (HLX43_11870 and HLX43_12540) | -
MNXR100827_c1 | MNXM741109 -> H2O + MNXM1706 | cytosol_1 | - | HLX43_08330 | -
MNXR100827_c1_r | H2O + MNXM1706 -> MNXM741109 | cytosol_1 | - | HLX43_11275 and HLX43_06495 | -
MNXR100826_c1_r | H2O + MNXM1706 -> MNXM730929 | cytosol_1 | - | HLX43_05925 and HLX43_05635 | -
MNXR100826_c1 | MNXM730929 -> H2O + MNXM1706 | cytosol_1 | - | HLX43_03420 and HLX43_10380 | -
MNXR113581_c1 | MNXM8 + MNXM734080 -> MNXM10 + MNXM13 + MNXM145 | cytosol_1 | - | HLX43_00685 or HLX43_00675 or HLX43_00680 | -
MNXR189125_c1_r | MNXM10 + MNXM729302 + MNXM1 + MNXM1103447 -> MNXM8 + H2O + MNXM728337 | cytosol_1 | - | HLX43_13700 | -
MNXR101018_c1 | MNXM8 + H2O + MNXM732880 -> MNXM10 + 2 MNXM1 + MNXM731835 | cytosol_1 | - | HLX43_08115 | -
MNXR146500_c1_r | MNXM10 + MNXM1 + MNXM728348 -> MNXM8 + MNXM2011 | cytosol_1 | - | HLX43_10535 | -
MNXR146382_c1 | MNXM8 + MNXM736685 -> MNXM10 + MNXM1 + MNXM729613 | cytosol_1 | - | HLX43_09305 | -
MNXR100555_c1_r | MNXM10 + MNXM1105939 -> MNXM8 + 4 MNXM1 + MNXM1104364 | cytosol_1 | - | HLX43_13935 and HLX43_08110 | -
MNXR151783_c1_r | 2 MNXM1 + MNXM23 + 2 MNXM731962 -> MNXM731835 + 2 MNXM731953 | cytosol_1 | - | HLX43_05685 | -
MNXR101275_c1 | MNXM509 + MNXM731835 -> MNXM23 + MNXM223 | cytosol_1 | - | HLX43_06740 or HLX43_04765 or HLX43_13245 | -
MNXR97364_c1_r | MNXM23 + MNXM77 -> MNXM73 + MNXM460 | cytosol_1 | - | HLX43_01945 and HLX43_12665 | -
MNXR97361_c1 | MNXM3 + MNXM460 -> MNXM1 + MNXM40333 + MNXM77 | cytosol_1 | - | HLX43_08330 | -
MNXR135847_c1_r | MNXM1 + MNXM734941 + MNXM402 -> H2O + MNXM147670 | cytosol_1 | - | HLX43_11845 | -
MNXR135847_c1 | H2O + MNXM147670 -> MNXM1 + MNXM734941 + MNXM402 | cytosol_1 | - | HLX43_09105 | -
MNXR101018_c1_r | MNXM10 + 2 MNXM1 + MNXM731835 -> MNXM8 + H2O + MNXM732880 | cytosol_1 | - | HLX43_14060 or HLX43_14070 | -
MNXR107413_c1_r | MNXM10 + MNXM1 + MNXM732880 -> MNXM8 + MNXM1118 | cytosol_1 | - | HLX43_14645 or (HLX43_03595 and HLX43_09050 and HLX43_07575) | -
MNXR107413_c1 | MNXM8 + MNXM1118 -> MNXM10 + MNXM1 + MNXM732880 | cytosol_1 | - | HLX43_12150 or HLX43_12160 | -
MNXR146382_c1_r | MNXM10 + MNXM1 + MNXM729613 -> MNXM8 + MNXM736685 | cytosol_1 | - | HLX43_08995 or HLX43_08990 | -
MNXR150554_c1 | MNXM8 + MNXM727276 + MNXM1137655 -> MNXM10 + MNXM1 + MNXM1104266 + MNXM75 | cytosol_1 | - | HLX43_13770 | -
MNXR150554_c1_r | MNXM10 + MNXM1 + MNXM1104266 + MNXM75 -> MNXM8 + MNXM727276 + MNXM1137655 | cytosol_1 | - | HLX43_05260 and HLX43_00595 | -
MNXR190484_c1 | MNXM3 + MNXM727276 + MNXM729595 -> MNXM1 + MNXM11 + MNXM728294 + MNXM1103802 | cytosol_1 | - | HLX43_06150 | -
MNXR100086_c1_r | MNXM20 + MNXM729302 + MNXM1 + MNXM738702 -> H2O + MNXM741173 + MNXM5 | cytosol_1 | - | HLX43_05550 and HLX43_10350 | -
MNXR146530_c1_r | MNXM5 + MNXM741334 -> MNXM1 + MNXM738702 + MNXM729079 | cytosol_1 | - | - | -
MNXR136292_c1_r | 24 MNXM1 + 24 MNXM1103302 + MNXM5623 -> 24 MNXM740148 + MNXM6241 | cytosol_1 | - | HLX43_04060 | -
MNXR136292_c1 | 24 MNXM740148 + MNXM6241 -> 24 MNXM1 + 24 MNXM1103302 + MNXM5623 | cytosol_1 | - | - | -
MNXR136289_c1_r | 24 MNXM1 + 24 MNXM1103302 + MNXM5622 -> 24 MNXM740148 + MNXM6240 | cytosol_1 | - | HLX43_10525 | -
MNXR136289_c1 | 24 MNXM740148 + MNXM6240 -> 24 MNXM1 + 24 MNXM1103302 + MNXM5622 | cytosol_1 | - | HLX43_03620 | -
MNXR190882_c1_r | MNXM1 + MNXM1103302 + MNXM735047 -> MNXM1104207 + MNXM286 | cytosol_1 | - | HLX43_05925 and HLX43_05635 | -
MNXR190952_c1 | MNXM1104207 + MNXM452 -> MNXM1 + MNXM1103302 + MNXM572 | cytosol_1 | - | HLX43_06270 | -
MNXR136291_c1_r | 24 MNXM1 + 24 MNXM1103302 + MNXM5794 -> 24 MNXM740148 + MNXM6244 | cytosol_1 | - | HLX43_04850 | -
MNXR136291_c1 | 24 MNXM740148 + MNXM6244 -> 24 MNXM1 + 24 MNXM1103302 + MNXM5794 | cytosol_1 | - | HLX43_00255 | -
MNXR190904_c1_r | MNXM1 + MNXM1103302 + MNXM436 -> MNXM1104207 + MNXM344 | cytosol_1 | - | HLX43_13760 | -
MNXR190948_c1 | MNXM1104207 + MNXM394 -> MNXM1 + MNXM1103302 + MNXM152 | cytosol_1 | - | HLX43_05430 | -
MNXR136256_c1_r | MNXM1103302 + MNXM11358 -> MNXM66 + MNXM8377 | cytosol_1 | - | HLX43_14235 and HLX43_04230 | -
MNXR145993_c1 | MNXM66 + MNXM736454 -> MNXM1103302 + MNXM739999 | cytosol_1 | - | HLX43_07875 | -
MNXR135938_c1_r | MNXM1103302 + MNXM5272 -> MNXM66 + MNXM736330 | cytosol_1 | - | HLX43_03410 or HLX43_03410 or HLX43_05685 | -
MNXR135939_c1 | MNXM66 + MNXM736327 -> MNXM1103302 + MNXM5271 | cytosol_1 | - | HLX43_03940 | -
MNXR136255_c1_r | MNXM1103302 + MNXM11392 -> MNXM66 + MNXM8379 | cytosol_1 | - | HLX43_05360 | -
MNXR153689_c1 | MNXM66 + MNXM1103718 -> MNXM11 + MNXM740148 | cytosol_1 | - | HLX43_10525 | -
MNXR136286_c1 | 24 MNXM740148 + MNXM6246 -> 24 MNXM1 + 24 MNXM1103302 + MNXM5827 | cytosol_1 | - | HLX43_08085 | -
MNXR136286_c1_r | 24 MNXM1 + 24 MNXM1103302 + MNXM5827 -> 24 MNXM740148 + MNXM6246 | cytosol_1 | - | HLX43_12780 and HLX43_07295 and HLX43_05930 and HLX43_11015 and HLX43_15850 and HLX43_10895 and HLX43_13840 | -
MNXR144701_c1_r | MNXM1102128 + MNXM6246 -> MNXM1104702 + MNXM7541 | cytosol_1 | - | HLX43_09460 | -
MNXR144715_c1 | MNXM1104702 + MNXM7960 -> MNXM1102128 + MNXM7539 | cytosol_1 | - | HLX43_12585 | -
MNXR144715_c1_r | MNXM1102128 + MNXM7539 -> MNXM1104702 + MNXM7960 | cytosol_1 | - | HLX43_08225 | -
MNXR144710_c1 | MNXM1104702 + MNXM2902 -> MNXM1102128 + MNXM7541 | cytosol_1 | - | HLX43_14845 or (HLX43_14280 and HLX43_14850) | -
MNXR144710_c1_r | MNXM1102128 + MNXM7541 -> MNXM1104702 + MNXM2902 | cytosol_1 | - | HLX43_08115 | -
MNXR152269_c1 | MNXM1104702 + MNXM1106067 -> MNXM1106068 + MNXM1104754 | cytosol_1 | - | - | -
MNXR152166_c1 | MNXM1106068 + MNXM1101474 -> MNXM11 + MNXM1104702 | cytosol_1 | - | HLX43_10535 | -
MNXR145962_c1 | MNXM1106068 -> MNXM1105858 | cytosol_1 | - | HLX43_09645 | -
MNXR145962_c1_r | MNXM1105858 -> MNXM1106068 | cytosol_1 | - | HLX43_05780 and HLX43_09815 and HLX43_12460 | -
MNXR136304_c1_r | 24 MNXM1102128 + MNXM8894 -> 24 MNXM1104529 + MNXM5827 | cytosol_1 | - | HLX43_13635 | -
MNXR136305_c1 | 24 MNXM1104529 + MNXM5933 -> 24 MNXM1102128 + MNXM9122 | cytosol_1 | - | HLX43_04695 and HLX43_00360 | -
MNXR136308_c1_r | 24 MNXM1102128 + MNXM8777 -> 24 MNXM1104529 + MNXM5797 | cytosol_1 | - | HLX43_03365 | -
MNXR136311_c1 | 24 MNXM1104529 + MNXM5793 -> 24 MNXM1102128 + MNXM8765 | cytosol_1 | - | HLX43_12895 | -
MNXR136304_c1 | 24 MNXM1104529 + MNXM5827 -> 24 MNXM1102128 + MNXM8894 | cytosol_1 | - | HLX43_04355 | -
MNXR136308_c1 | 24 MNXM1104529 + MNXM5797 -> 24 MNXM1102128 + MNXM8777 | cytosol_1 | - | HLX43_08725 | -
MNXR136194_c1 | 45 MNXM740148 + MNXM2843 -> 45 MNXM1 + 45 MNXM1103302 + MNXM7696 | cytosol_1 | - | HLX43_13935 and HLX43_08110 | -
MNXR136194_c1_r | 45 MNXM1 + 45 MNXM1103302 + MNXM7696 -> 45 MNXM740148 + MNXM2843 | cytosol_1 | - | HLX43_13760 | -
MNXR136285_c1 | 24 MNXM740148 + MNXM6247 -> 24 MNXM1 + 24 MNXM1103302 + MNXM5882 | cytosol_1 | - | (HLX43_11280 and HLX43_07670) or (HLX43_11280 and HLX43_07670) | -
MNXR136285_c1_r | 24 MNXM1 + 24 MNXM1103302 + MNXM5882 -> 24 MNXM740148 + MNXM6247 | cytosol_1 | - | HLX43_12145 | -
MNXR136257_c1_r | MNXM1103302 + MNXM11398 -> MNXM66 + MNXM8382 | cytosol_1 | - | HLX43_05670 | -
MNXR136256_c1 | MNXM66 + MNXM8377 -> MNXM1103302 + MNXM11358 | cytosol_1 | - | HLX43_01340 and HLX43_06930 and HLX43_01335 | -
MNXR188649_c1_r | MNXM1103302 + MNXM5266 -> MNXM66 + MNXM4507 | cytosol_1 | - | HLX43_13760 | -
MNXR135985_c1 | MNXM737787 + MNXM4507 -> 2 MNXM1 + MNXM1103302 + MNXM92575 | cytosol_1 | - | HLX43_05550 and HLX43_10350 | -
MNXR145991_c1_r | MNXM1103302 + MNXM739996 -> MNXM66 + MNXM736318 | cytosol_1 | - | HLX43_09990 | -
MNXR135938_c1 | MNXM66 + MNXM736330 -> MNXM1103302 + MNXM5272 | cytosol_1 | - | HLX43_14275 | -
MNXR136255_c1 | MNXM66 + MNXM8379 -> MNXM1103302 + MNXM11392 | cytosol_1 | - | HLX43_09525 | -
MNXR136257_c1 | MNXM66 + MNXM8382 -> MNXM1103302 + MNXM11398 | cytosol_1 | - | HLX43_00435 and HLX43_05895 | -
MNXR188649_c1 | MNXM66 + MNXM4507 -> MNXM1103302 + MNXM5266 | cytosol_1 | - | HLX43_03945 and HLX43_03170 | -
MNXR145991_c1 | MNXM66 + MNXM736318 -> MNXM1103302 + MNXM739996 | cytosol_1 | - | HLX43_09105 | -
MNXR101163_c1_r | 2 MNXM1 + MNXM314 + MNXM66 -> H2O + MNXM5491 | cytosol_1 | - | HLX43_14235 and HLX43_04230 | -
MNXR101163_c1 | H2O + MNXM5491 -> 2 MNXM1 + MNXM314 + MNXM66 | cytosol_1 | - | HLX43_00560 | -
MNXR100734_c1_r | MNXM1 + MNXM738702 + MNXM361 -> MNXM5 + MNXM353 | cytosol_1 | - | HLX43_07815 | -
MNXR150752_c1_r | MNXM5 + MNXM741742 -> MNXM1 + MNXM738702 + MNXM725936 | cytosol_1 | - | - | -
MNXR136195_c1_r | MNXM1 + MNXM733032 + MNXM8675 -> MNXM5258 + MNXM7696 | cytosol_1 | - | HLX43_01600 | -
MNXR136195_c1 | MNXM5258 + MNXM7696 -> MNXM1 + MNXM733032 + MNXM8675 | cytosol_1 | - | HLX43_07190 | -
MNXR97424_c1_r | MNXM10 + MNXM1 + MNXM235 -> MNXM8 + MNXM252 | cytosol_1 | - | HLX43_03185 | -
MNXR97424_c1 | MNXM8 + MNXM252 -> MNXM10 + MNXM1 + MNXM235 | cytosol_1 | - | HLX43_07815 | -
MNXR96232_c1_r | MNXM10 + MNXM1 + MNXM729595 -> MNXM8 + MNXM1104965 | cytosol_1 | - | HLX43_14235 and HLX43_04230 | -
MNXR96232_c1 | MNXM8 + MNXM1104965 -> MNXM10 + MNXM1 + MNXM729595 | cytosol_1 | - | HLX43_09645 | -
MNXR188253_c1_r | MNXM10 + MNXM1 + MNXM1104385 -> MNXM8 + H2O + MNXM1101868 | cytosol_1 | - | HLX43_05780 and HLX43_09815 and HLX43_12460 | -
MNXR102527_c1 | MNXM8 + MNXM727604 -> MNXM10 + MNXM1 + MNXM541 | cytosol_1 | - | HLX43_06835 | -
MNXR102527_c1_r | MNXM10 + MNXM1 + MNXM541 -> MNXM8 + MNXM727604 | cytosol_1 | - | HLX43_06625 or HLX43_06630 | -
MNXR102547_c1_r | MNXM727604 -> MNXM275 | cytosol_1 | - | HLX43_03940 | -
MNXR102547_c1 | MNXM275 -> MNXM727604 | cytosol_1 | - | HLX43_02530 | -
MNXR97932_c1 | MNXM275 -> H2O + MNXM73 | cytosol_1 | - | HLX43_06895 | -
MNXR152039_c1 | H2O + MNXM73 + MNXM1137677 -> MNXM9 + MNXM739664 | cytosol_1 | - | HLX43_14275 | -
MNXR146176_c1 | MNXM9 + MNXM647 -> MNXM733114 + MNXM1108138 | cytosol_1 | - | HLX43_09645 | -
MNXR146176_c1_r | MNXM733114 + MNXM1108138 -> MNXM9 + MNXM647 | cytosol_1 | - | HLX43_07940 or HLX43_07940 | -
MNXR153330_c1 | MNXM3 + MNXM647 -> MNXM1 + MNXM40333 + MNXM736654 | cytosol_1 | - | HLX43_00845 and HLX43_01070 | -
MNXR145118_c1_r | MNXM1 + MNXM66 + MNXM737787 -> H2O + MNXM741695 | cytosol_1 | - | HLX43_00485 | -
MNXR145118_c1 | H2O + MNXM741695 -> MNXM1 + MNXM66 + MNXM737787 | cytosol_1 | - | HLX43_14020 | -
MNXR135849_c1_r | MNXM1 + MNXM734941 + MNXM83847 -> H2O + MNXM147672 | cytosol_1 | - | HLX43_12145 | -
MNXR135849_c1 | H2O + MNXM147672 -> MNXM1 + MNXM734941 + MNXM83847 | cytosol_1 | - | HLX43_08225 | -
MNXR97779_c1_r | MNXM1 + MNXM738702 + MNXM959 -> MNXM5 + MNXM593 | cytosol_1 | - | HLX43_03940 | -
MNXR176056_c1_r | MNXM5 + MNXM727159 -> MNXM1 + MNXM738702 + MNXM727019 | cytosol_1 | - | - | -
MNXR107158_c1_r | MNXM1 + MNXM738702 + MNXM461 -> MNXM5 + MNXM740330 | cytosol_1 | - | HLX43_07195 | -
MNXR150756_c1_r | MNXM5 + MNXM725916 -> MNXM1 + MNXM738702 + MNXM725938 | cytosol_1 | - | - | -
MNXR97400_c1_r | MNXM1 + MNXM738702 + MNXM617 -> MNXM5 + MNXM281 | cytosol_1 | - | HLX43_13765 | -
MNXR153283_c1_r | H2O + MNXM5 + MNXM741439 -> MNXM1 + MNXM738702 + MNXM118 + MNXM361 | cytosol_1 | - | - | -
MNXR134353_c1_r | MNXM1 + MNXM26 + MNXM729663 -> MNXM738068 + MNXM739517 | cytosol_1 | - | HLX43_12780 and HLX43_07295 and HLX43_05930 and HLX43_11015 and HLX43_15850 and HLX43_10895 and HLX43_13840 | -
MNXR103120_c1 | MNXM3 + MNXM735771 + MNXM738068 -> 2 MNXM1 + MNXM11 + MNXM728294 + MNXM730898 | cytosol_1 | - | HLX43_02090 and HLX43_02095 | -
MNXR100291_c1_r | MNXM20 + MNXM1 + MNXM37 + MNXM738702 -> 2 MNXM741173 + MNXM5 | cytosol_1 | - | HLX43_14235 and HLX43_04230 | -
MNXR140043_c1 | MNXM3 + MNXM741173 + MNXM722728 -> MNXM1 + MNXM9 + MNXM40333 + MNXM281 | cytosol_1 | - | HLX43_13760 | -
MNXR135883_c1_r | MNXM1 + MNXM734941 + MNXM900 -> H2O + MNXM146495 | cytosol_1 | - | HLX43_05550 and HLX43_10350 | -
MNXR135883_c1 | H2O + MNXM146495 -> MNXM1 + MNXM734941 + MNXM900 | cytosol_1 | - | HLX43_12780 and HLX43_07295 and HLX43_05930 and HLX43_11015 and HLX43_15850 and HLX43_10895 and HLX43_13840 | -
MNXR97145_c1_r | MNXM1 + MNXM73 + MNXM735047 -> MNXM23 + MNXM286 | cytosol_1 | - | HLX43_00485 | -
MNXR190882_c1 | MNXM1104207 + MNXM286 -> MNXM1 + MNXM1103302 + MNXM735047 | cytosol_1 | - | HLX43_08115 | -
MNXR135845_c1_r | 2 MNXM1 + MNXM66 + MNXM900 -> H2O + MNXM91047 | cytosol_1 | - | HLX43_05550 and HLX43_10350 | -
MNXR135845_c1 | H2O + MNXM91047 -> 2 MNXM1 + MNXM66 + MNXM900 | cytosol_1 | - | HLX43_13655 | -
MNXR165700_c1_r | MNXM1 + MNXM1103936 + MNXM1094915 -> MNXM1102376 + MNXM1104522 | cytosol_1 | - | HLX43_04355 | -
MNXR166698_c1_r | H2O + MNXM511 + MNXM1104522 -> 2 MNXM1 + MNXM1103936 + MNXM1094915 | cytosol_1 | - | HLX43_11370 and HLX43_11825 | -
MNXR145582_c1_r | MNXM738804 + MNXM1103936 -> MNXM123 + MNXM1104393 | cytosol_1 | - | HLX43_14645 or (HLX43_03595 and HLX43_09050 and HLX43_07575) | -
MNXR147209_c1 | MNXM737787 + MNXM123 -> H2O + MNXM729663 | cytosol_1 | - | HLX43_14645 or (HLX43_03595 and HLX43_09050 and HLX43_07575) | -
MNXR151548_c1 | H2O + MNXM729663 -> MNXM729302 + MNXM738068 + MNXM159 | cytosol_1 | - | HLX43_01895 | -
MNXR152179_c1 | MNXM729302 + MNXM3 + MNXM739669 -> MNXM1 + MNXM9 + MNXM40333 + MNXM88508 | cytosol_1 | - | HLX43_00435 and HLX43_05895 | -
MNXR96697_c1_r | MNXM10 + MNXM1 + MNXM457 -> MNXM8 + MNXM90 | cytosol_1 | - | HLX43_06765 | -
MNXR95191_c1 | MNXM8 + H2O + MNXM422 -> MNXM10 + 2 MNXM1 + MNXM192 | cytosol_1 | - | HLX43_05550 and HLX43_10350 | -
MNXR108727_c1_r | MNXM10 + MNXM1 + MNXM1137652 -> MNXM8 + H2O + MNXM480 | cytosol_1 | - | - | -
MNXR96697_c1 | MNXM8 + MNXM90 -> MNXM10 + MNXM1 + MNXM457 | cytosol_1 | - | HLX43_07815 | -
MNXR135843_c1_r | MNXM1 + MNXM314 + MNXM66 -> H2O + MNXM734522 | cytosol_1 | - | HLX43_04695 and HLX43_00360 | -
MNXR135843_c1 | H2O + MNXM734522 -> MNXM1 + MNXM314 + MNXM66 | cytosol_1 | - | HLX43_04825 or (HLX43_00370 and HLX43_06095 and HLX43_04825) | -
MNXR134418_c1_r | MNXM1 + MNXM738702 + MNXM807 -> MNXM5 + MNXM480 | cytosol_1 | - | HLX43_04850 | -
MNXR136197_c1_r | MNXM1 + MNXM733032 + MNXM8673 -> MNXM5258 + MNXM12741 | cytosol_1 | - | - | -
MNXR136197_c1 | MNXM5258 + MNXM12741 -> MNXM1 + MNXM733032 + MNXM8673 | cytosol_1 | - | HLX43_04765 or HLX43_04770 or HLX43_04780 or HLX43_04775 | -
MNXR122271_c1_r | MNXM1 + MNXM738804 + MNXM1100966 + MNXM1103313 + MNXM8975 -> MNXM1102072 + MNXM1103553 + MNXM36 | cytosol_1 | - | - | -
MNXR149828_c1 | MNXM1102072 + MNXM2152 -> MNXM1102167 + MNXM739345 | cytosol_1 | - | HLX43_12465 | -
MNXR122271_c1 | MNXM1102072 + MNXM1103553 + MNXM36 -> MNXM1 + MNXM738804 + MNXM1100966 + MNXM1103313 + MNXM8975 | cytosol_1 | - | HLX43_15565 | -
MNXR175676_c1_r | MNXM1 + MNXM39 + MNXM738804 + MNXM1104391 + MNXM1103313 + MNXM726638 -> MNXM1102072 + MNXM1105983 | cytosol_1 | - | - | -
MNXR175676_c1 | MNXM1102072 + MNXM1105983 -> MNXM1 + MNXM39 + MNXM738804 + MNXM1104391 + MNXM1103313 + MNXM726638 | cytosol_1 | - | - | -
MNXR152931_c1_r | MNXM1 + MNXM26 + MNXM319 -> MNXM738068 + MNXM739517 | cytosol_1 | - | - | -
MNXR96994_c1 | H2O + MNXM738068 -> MNXM729302 + MNXM1 + MNXM23 + MNXM124865 | cytosol_1 | - | HLX43_09570 | -
MNXR104382_c1 | MNXM124865 + MNXM820 -> MNXM25 + MNXM123 | cytosol_1 | - | - | -
MNXR145603_c1 | MNXM123 + MNXM733156 -> MNXM738804 + MNXM1103841 | cytosol_1 | - | HLX43_12575 | -
MNXR145603_c1_r | MNXM738804 + MNXM1103841 -> MNXM123 + MNXM733156 | cytosol_1 | - | HLX43_08115 | -
MNXR97019_c1 | MNXM737787 + MNXM123 -> H2O + MNXM319 | cytosol_1 | - | - | -
MNXR97019_c1_r | H2O + MNXM319 -> MNXM737787 + MNXM123 | cytosol_1 | - | - | -
MNXR136227_c1 | MNXM737787 + MNXM8380 -> 2 MNXM1 + MNXM1103302 + MNXM11395 | cytosol_1 | - | HLX43_06300 | -
MNXR104380_c1_r | MNXM25 + MNXM1 + MNXM319 -> MNXM738068 + MNXM820 | cytosol_1 | - | - | -
MNXR134353_c1 | MNXM738068 + MNXM739517 -> MNXM1 + MNXM26 + MNXM729663 | cytosol_1 | - | HLX43_07920 | -
MNXR192291_c1_r | MNXM1168 + 2 MNXM1 + MNXM1107626 -> MNXM606 + H2O + MNXM1105930 | cytosol_1 | - | - | -
MNXR192291_c1 | MNXM606 + H2O + MNXM1105930 -> MNXM1168 + 2 MNXM1 + MNXM1107626 | cytosol_1 | - | - | -
MNXR97817_c1_r | MNXM1 + MNXM40333 + MNXM234 -> MNXM492 + MNXM3 | cytosol_1 | - | - | -
MNXR146238_c1 | MNXM3 + MNXM735687 -> MNXM1 + MNXM40333 + MNXM145 | cytosol_1 | - | HLX43_11560 | -
MNXR189850_c1_r | MNXM145 -> MNXM1104056 | cytosol_1 | - | HLX43_09350 | -
MNXR95132_c1_r | MNXM145 -> MNXM1137677 | cytosol_1 | - | HLX43_11275 and HLX43_06495 | -
MNXR95132_c1 | MNXM1137677 -> MNXM145 | cytosol_1 | - | HLX43_12585 | -
MNXR97079_c1_r | MNXM1 + MNXM40333 + MNXM432 -> MNXM3 + MNXM625 | cytosol_1 | - | - | -
MNXR153113_c1 | MNXM3 + MNXM60 + MNXM96075 -> MNXM1 + MNXM9 + MNXM40333 + MNXM738259 | cytosol_1 | - | HLX43_06150 | -
MNXR190718_c1_r | MNXM40333 + MNXM1103553 -> MNXM3 + MNXM1103285 | cytosol_1 | - | HLX43_14645 or (HLX43_03595 and HLX43_09050 and HLX43_07575) | -
MNXR147510_c1 | MNXM3 + MNXM1104787 -> MNXM1 + MNXM40333 + MNXM1106095 | cytosol_1 | - | HLX43_05550 and HLX43_10350 | -
MNXR153519_c1 | MNXM1106095 -> MNXM77 + MNXM739946 | cytosol_1 | - | HLX43_05985 and HLX43_05975 and HLX43_05980 and HLX43_05990 | -
MNXR146784_c1_r | MNXM77 + MNXM258 -> MNXM507505 | cytosol_1 | - | HLX43_09630 | -
MNXR146784_c1 | MNXM507505 -> MNXM77 + MNXM258 | cytosol_1 | - | (HLX43_06990 and HLX43_06985) or HLX43_06135 or (HLX43_04780 and HLX43_04775) | -
MNXR97218_c1 | H2O + MNXM73 + MNXM258 -> MNXM9 + MNXM1219 | cytosol_1 | - | HLX43_11855 | -
MNXR153354_c1 | MNXM1219 -> MNXM9 + MNXM736874 | cytosol_1 | - | HLX43_08115 | -
MNXR153359_c1 | MNXM736874 -> H2O + MNXM611 | cytosol_1 | - | HLX43_04160 or HLX43_08785 or HLX43_04165 | -
MNXR195433_c1_r | MNXM611 -> H2O + MNXM1137687 | cytosol_1 | - | HLX43_06900 | -
MNXR188726_c1 | MNXM9 + MNXM1103769 -> MNXM1103205 + MNXM174 | cytosol_1 | - | HLX43_14010 | -
MNXR188726_c1_r | MNXM1103205 + MNXM174 -> MNXM9 + MNXM1103769 | cytosol_1 | - | HLX43_04490 | -
MNXR146182_c1 | MNXM9 + MNXM935 -> MNXM732487 + MNXM1108138 | cytosol_1 | - | HLX43_04490 | -
MNXR146182_c1_r | MNXM732487 + MNXM1108138 -> MNXM9 + MNXM935 | cytosol_1 | - | (HLX43_11280 and HLX43_07670) or (HLX43_11280 and HLX43_07670) | -
MNXR153408_c1 | MNXM492 + MNXM9 -> MNXM158 + MNXM1108138 | cytosol_1 | - | HLX43_14645 or (HLX43_03595 and HLX43_09050 and HLX43_07575) | -
MNXR153408_c1_r | MNXM158 + MNXM1108138 -> MNXM492 + MNXM9 | cytosol_1 | - | HLX43_03945 and HLX43_03170 | -
MNXR188980_c1 | MNXM1104453 + MNXM158 -> MNXM1 + MNXM11 + MNXM1104823 | cytosol_1 | - | HLX43_14235 and HLX43_04230 | -
MNXR189022_c1 | MNXM1104453 + MNXM174 -> MNXM1 + MNXM11 + MNXM1104385 | cytosol_1 | - | HLX43_05685 | -
MNXR188149_c1 | H2O + MNXM3 + MNXM37 + MNXM1104385 -> 3 MNXM1 + MNXM11 + MNXM741173 + MNXM728294 + MNXM1101285 | cytosol_1 | - | HLX43_09645 | -
MNXR137140_c1_r | MNXM741173 + MNXM29 -> H2O + MNXM8667 | cytosol_1 | - | HLX43_11855 | -
MNXR137140_c1 | H2O + MNXM8667 -> MNXM741173 + MNXM29 | cytosol_1 | - | HLX43_14070 | -
MNXR152181_c1_r | MNXM29 + MNXM741664 -> H2O + MNXM739791 | cytosol_1 | - | HLX43_04055 | -
MNXR152181_c1 | H2O + MNXM739791 -> MNXM29 + MNXM741664 | cytosol_1 | - | HLX43_04200 | -
MNXR151487_c1_r | MNXM29 + MNXM76 -> H2O + MNXM740896 | cytosol_1 | - | HLX43_13050 | -
MNXR151487_c1 | H2O + MNXM740896 -> MNXM29 + MNXM76 | cytosol_1 | - | HLX43_03940 | -
MNXR123351_c1_r | MNXM37 + MNXM29 -> H2O + MNXM55276 | cytosol_1 | - | HLX43_14195 | -
MNXR123351_c1 | H2O + MNXM55276 -> MNXM37 + MNXM29 | cytosol_1 | - | HLX43_09190 and HLX43_09195 | -
MNXR137157_c1_r | MNXM29 + MNXM738068 -> H2O + MNXM737701 | cytosol_1 | - | HLX43_05040 and HLX43_02620 | -
MNXR137157_c1 | H2O + MNXM737701 -> MNXM29 + MNXM738068 | cytosol_1 | - | HLX43_00555 or HLX43_00555 | -
MNXR95828_c1_r | MNXM29 + MNXM738068 -> H2O + MNXM683 | cytosol_1 | - | HLX43_08115 | -
MNXR95828_c1 | H2O + MNXM683 -> MNXM29 + MNXM738068 | cytosol_1 | - | HLX43_09610 and HLX43_14745 | -
MNXR123343_c1_r | MNXM738804 + MNXM29 -> H2O + MNXM55287 | cytosol_1 | - | HLX43_01340 and HLX43_06930 and HLX43_01335 | -
MNXR123343_c1 | H2O + MNXM55287 -> MNXM738804 + MNXM29 | cytosol_1 | - | HLX43_00710 | -
MNXR174220_c1 | 2 MNXM1102072 + MNXM738068 + MNXM1020 -> 2 MNXM738804 + MNXM1105732 + MNXM304 + 2 MNXM1103313 | cytosol_1 | - | - | -
MNXR190726_c1 | MNXM3 + MNXM304 -> MNXM11 + MNXM1104306 | cytosol_1 | - | HLX43_08115 | -
MNXR152931_c1 | MNXM738068 + MNXM739517 -> MNXM1 + MNXM26 + MNXM319 | cytosol_1 | - | - | -
MNXR190617_c1_r | MNXM26 + MNXM1104065 -> H2O + MNXM1105999 | cytosol_1 | - | HLX43_04825 or HLX43_04825 or (HLX43_00370 and HLX43_06095 and HLX43_04825) | -
MNXR95804_c1 | MNXM1105999 -> MNXM1105998 | cytosol_1 | - | HLX43_10535 | -
MNXR95804_c1_r | MNXM1105998 -> MNXM1105999 | cytosol_1 | - | HLX43_06705 and HLX43_03575 | -
MNXR111669_c1_r | MNXM26 + MNXM733979 -> MNXM2078 | cytosol_1 | - | HLX43_13210 and HLX43_13395 and HLX43_01085 | -
MNXR111669_c1 | MNXM2078 -> MNXM26 + MNXM733979 | cytosol_1 | - | HLX43_04695 and HLX43_00360 | -
MNXR95377_c1_r | MNXM26 + MNXM741175 -> H2O + MNXM817 | cytosol_1 | - | HLX43_06260 | -
MNXR95377_c1 | H2O + MNXM817 -> MNXM26 + MNXM741175 | cytosol_1 | - | HLX43_10535 | -
MNXR109369_c1_r | MNXM26 + MNXM5116 -> H2O + MNXM1107574 | cytosol_1 | - | HLX43_01600 | -
MNXR109369_c1 | H2O + MNXM1107574 -> MNXM26 + MNXM5116 | cytosol_1 | - | HLX43_04105 | -
MNXR112547_c1_r | MNXM26 + MNXM732471 -> H2O + MNXM3314 | cytosol_1 | - | - | -
MNXR112547_c1 | H2O + MNXM3314 -> MNXM26 + MNXM732471 | cytosol_1 | - | - | -
MNXR102137_c1 | MNXM741175 + MNXM138 -> MNXM1 + MNXM9 + MNXM732471 | cytosol_1 | - | HLX43_13635 | -
MNXR102221_c1_r | MNXM730 + MNXM741175 -> MNXM741173 + MNXM817 | cytosol_1 | - | HLX43_05550 and HLX43_10350 | -
MNXR100136_c1_r | MNXM741173 + MNXM683 -> H2O + MNXM490899 | cytosol_1 | - | HLX43_00555 or HLX43_00555 | -
MNXR100446_c1 | MNXM732620 + 2 MNXM490899 -> 2 H2O + MNXM729383 | cytosol_1 | - | HLX43_00700 | -
MNXR146810_c1 | MNXM736417 + MNXM490899 -> MNXM726277 | cytosol_1 | - | (HLX43_11280 and HLX43_07670) or HLX43_02740 | -
MNXR146810_c1_r | MNXM726277 -> MNXM736417 + MNXM490899 | cytosol_1 | - | HLX43_00420 | -
MNXR100136_c1 | H2O + MNXM490899 -> MNXM741173 + MNXM683 | cytosol_1 | - | HLX43_06540 | -
MNXR95440_c1_r | MNXM741173 + MNXM1458 -> MNXM337 + MNXM37 | cytosol_1 | - | HLX43_05150 | -
MNXR95843_c1 | MNXM337 + MNXM37 -> MNXM1 + MNXM23 + MNXM741173 + MNXM188 | cytosol_1 | - | HLX43_10535 | -
MNXR96230_c1_r | MNXM741173 + MNXM732866 -> MNXM20 + MNXM199 | cytosol_1 | - | HLX43_00485 | -
MNXR126234_c1 | MNXM20 + MNXM741664 -> MNXM741173 + MNXM730221 | cytosol_1 | - | HLX43_15070 | -
MNXR126234_c1_r | MNXM741173 + MNXM730221 -> MNXM20 + MNXM741664 | cytosol_1 | - | - | -
MNXR153200_c1 | MNXM337 -> MNXM737312 | cytosol_1 | - | HLX43_14195 | -
MNXR153200_c1_r | MNXM737312 -> MNXM337 | cytosol_1 | - | - | -
MNXR95440_c1 | MNXM337 + MNXM37 -> MNXM741173 + MNXM1458 | cytosol_1 | - | HLX43_10535 | -
MNXR100784_c1 | MNXM337 -> MNXM799 | cytosol_1 | - | HLX43_13765 | -
MNXR191965_c1 | H2O + MNXM799 -> MNXM23 + MNXM1107703 | cytosol_1 | - | HLX43_00485 | -
MNXR100784_c1_r | MNXM799 -> MNXM337 | cytosol_1 | - | HLX43_04190 | -
MNXR188137_c1 | H2O + MNXM1104453 + MNXM37 -> MNXM1 + MNXM11 + MNXM741173 + MNXM1104549 | cytosol_1 | - | HLX43_05550 and HLX43_10350 | -
MNXR190850_c1 | H2O + MNXM3 + MNXM37 + MNXM1101474 -> 2 MNXM1 + MNXM9 + MNXM40333 + MNXM741173 + MNXM1103718 | cytosol_1 | - | HLX43_14275 | -
MNXR188545_c1 | H2O + MNXM1103718 -> 2 MNXM1 + MNXM11 + MNXM1103302 | cytosol_1 | - | HLX43_15610 and HLX43_00615 | -
MNXR188503_c1_r | MNXM40333 + MNXM1103718 -> MNXM3 + MNXM1102191 | cytosol_1 | - | HLX43_05550 and HLX43_10350 | -
MNXR188503_c1 | MNXM3 + MNXM1102191 -> MNXM40333 + MNXM1103718 | cytosol_1 | - | HLX43_13200 | -
MNXR153326_c1_r | MNXM40333 + MNXM436 -> MNXM1 + MNXM3 + MNXM736654 | cytosol_1 | - | HLX43_05685 | -
MNXR95433_c1 | MNXM3 + MNXM704 -> MNXM1 + MNXM40333 + MNXM266 | cytosol_1 | - | HLX43_15335 | -
MNXR101938_c1_r | MNXM40333 + MNXM452 -> MNXM3 + MNXM572 | cytosol_1 | - | HLX43_06765 | -
MNXR166070_c1 | MNXM3 + MNXM731755 -> MNXM1 + MNXM40333 + MNXM1104186 | cytosol_1 | - | HLX43_01110 or HLX43_01100 or HLX43_01105 or HLX43_01095 | -
MNXR166038_c1 | MNXM1104186 -> MNXM77 + MNXM732880 | cytosol_1 | - | HLX43_00485 | -
MNXR166038_c1_r | MNXM77 + MNXM732880 -> MNXM1104186 | cytosol_1 | - | HLX43_02635 and HLX43_07760 and HLX43_03740 and HLX43_03870 and HLX43_15150 | -
MNXR191073_c1_r | MNXM77 + MNXM435 -> MNXM1104787 | cytosol_1 | - | HLX43_02420 and HLX43_02415 and HLX43_13240 and HLX43_13235 | -
MNXR191073_c1 | MNXM1104787 -> MNXM77 + MNXM435 | cytosol_1 | - | HLX43_05970 | -
MNXR100310_c1 | MNXM8 + H2O + MNXM435 -> MNXM10 + 2 MNXM1 + MNXM732052 | cytosol_1 | - | HLX43_03280 | -
MNXR189751_c1_r | MNXM40333 + MNXM1103428 -> MNXM3 + MNXM1104559 | cytosol_1 | - | HLX43_09460 | -
MNXR189751_c1 | MNXM3 + MNXM1104559 -> MNXM40333 + MNXM1103428 | cytosol_1 | - | HLX43_14275 | -
MNXR189684_c1 | H2O + MNXM1103428 -> MNXM1 + MNXM9 + MNXM1104559 | cytosol_1 | - | HLX43_00485 | -
MNXR189906_c1 | MNXM1103104 + MNXM1103428 -> MNXM1 + MNXM1104823 + MNXM1104559 | cytosol_1 | - | HLX43_08260 | -
MNXR96118_c1_r | MNXM40333 + MNXM344 -> MNXM3 + MNXM436 | cytosol_1 | - | HLX43_12840 and HLX43_08820 and HLX43_12845 | -
MNXR145439_c1 | MNXM3 + MNXM729132 -> MNXM11 + MNXM732889 | cytosol_1 | - | HLX43_14645 or (HLX43_03595 and HLX43_09050 and HLX43_07575) | -
MNXR189840_c1 | MNXM3 + MNXM1108051 -> MNXM1 + MNXM40333 + MNXM1104056 | cytosol_1 | - | HLX43_08120 or (HLX43_13935 and HLX43_08110) | -
MNXR105160_c1_r | MNXM40333 + MNXM572 -> MNXM1 + MNXM3 + MNXM234 | cytosol_1 | - | HLX43_05550 and HLX43_10350 | -
MNXR145237_c1 | MNXM3 + MNXM728662 -> MNXM1 + MNXM728294 + MNXM727068 | cytosol_1 | - | (HLX43_00845 and HLX43_01070) or (HLX43_01070 and HLX43_00845) | -
MNXR151976_c1 | MNXM421 + MNXM727068 -> MNXM1 + MNXM11 + MNXM722728 | cytosol_1 | - | HLX43_14065 | -
MNXR140386_c1_r | H2O + MNXM722728 -> MNXM421 + MNXM728662 | cytosol_1 | - | HLX43_07200 | -
MNXR140386_c1 | MNXM421 + MNXM728662 -> H2O + MNXM722728 | cytosol_1 | - | HLX43_14235 and HLX43_04230 | -
MNXR151401_c1_r | MNXM728662 + MNXM734590 -> MNXM730301 | cytosol_1 | - | HLX43_05740 | -
MNXR151401_c1 | MNXM730301 -> MNXM728662 + MNXM734590 | cytosol_1 | - | HLX43_05550 and HLX43_10350 | -
MNXR153392_c1 | MNXM3 + MNXM733934 -> MNXM13 + MNXM9 + MNXM40333 + MNXM83 | cytosol_1 | - | HLX43_06325 | -
MNXR101937_c1_r | MNXM40333 + MNXM394 -> MNXM3 + MNXM152 | cytosol_1 | - | HLX43_04850 | -
MNXR146243_c1 | MNXM3 + MNXM735686 -> MNXM1 + MNXM40333 + MNXM901 | cytosol_1 | - | HLX43_14645 or (HLX43_03595 and HLX43_09050 and HLX43_07575) | -
MNXR96117_c1_r | MNXM40333 + MNXM735047 -> MNXM1 + MNXM3 + MNXM432 | cytosol_1 | - | HLX43_02155 | -
MNXR153419_c1 | MNXM3 + MNXM732962 -> MNXM1 + MNXM40333 + MNXM622 | cytosol_1 | - | HLX43_07320 or HLX43_07480 | -
MNXR188501_c1_r | MNXM40333 + MNXM1101474 -> MNXM3 + MNXM1102128 | cytosol_1 | - | - | -
MNXR106668_c1 | MNXM3 + MNXM729613 -> MNXM1 + MNXM40333 + MNXM1107898 | cytosol_1 | - | HLX43_05550 and HLX43_10350 | -
MNXR101940_c1_r | MNXM40333 + MNXM286 -> MNXM3 + MNXM735047 | cytosol_1 | - | - | -
MNXR151801_c1 | MNXM3 + MNXM727819 -> MNXM1 + MNXM40333 + MNXM738644 | cytosol_1 | - | HLX43_08935 | -
MNXR103361_c1 | MNXM3 + MNXM311 -> MNXM1 + MNXM40333 + MNXM161 | cytosol_1 | - | HLX43_06330 | -
MNXR103050_c1 | MNXM3 + MNXM734864 -> MNXM1 + MNXM40333 + MNXM735771 | cytosol_1 | - | HLX43_13260 | -
MNXR96485_c1 | H2O + 2 MNXM3 + MNXM37 + MNXM60 -> 2 MNXM1 + MNXM9 + 2 MNXM40333 + MNXM741173 + MNXM138 | cytosol_1 | - | HLX43_05360 | -
MNXR188173_c1 | MNXM3 + MNXM1103553 -> 2 MNXM1 + MNXM728294 + MNXM1561 | cytosol_1 | - | HLX43_05550 and HLX43_10350 | -